Fructose and mannose metabolism in Escherichia sp TW09308
Subsystem of AGORA2 Escherichia sp TW09308, a genome-scale metabolic model of Escherichia sp TW09308, version 2.01. It holds 17 reactions and 16 genes.

1. D-Fructose 1-Phosphate D-Glyceraldehyde-3-Phosphate-Lyase (FBA2), EC 4.1.2.13
   D-Fructose 1-phosphate ⇌ Dihydroxyacetone phosphate + D-Glyceraldehyde  (cytosol)
   Genes: ESM_RS0113215

2. L-fuculose 1-phosphate aldolase (FCLPA), EC 4.1.2.17
   L-Fuculose 1-phosphate ⇌ Dihydroxyacetone phosphate + (S)-lactaldehyde  (cytosol)
   Genes: ESM_RS0112610

3. Rhamnulose-1-phosphate aldolase (RMPA), EC 4.1.2.19
   L-Rhamnulose 1-phosphate ⇌ Dihydroxyacetone phosphate + (S)-lactaldehyde  (cytosol)
   Genes: ESM_RS0104045

4. L-fucose isomerase (FCI), EC 5.3.1.25
   L-fucose ⇌ L-fuculose  (cytosol)
   Genes: ESM_RS0112620

5. L-fuculokinase (FCLK), EC 2.7.1.51
   ATP + L-fuculose → ADP + L-Fuculose 1-phosphate + H+  (cytosol)
   Genes: ESM_RS0112625

6. mannitol-1-phosphate 5-dehydrogenase (M1PD), EC 1.1.1.17
   D-Mannitol 1-phosphate + NAD+ ⇌ D-Fructose 6-phosphate + H+ + NADH  (cytosol)
   Genes: ESM_RS0103950

7. Mannose-6-Phosphate Isomerase (MAN6PI), EC 5.3.1.8
   D-Mannose 6-phosphate ⇌ D-Fructose 6-phosphate  (cytosol)
   Genes: ESM_RS0119585 or ESM_RS0101760

8. sorbitol-6-phosphate dehydrogenase (SBTPD), EC 1.1.1.140
   NAD+ + D-Sorbitol 6-phosphate ⇌ D-Fructose 6-phosphate + H+ + NADH  (cytosol)
   Genes: ESM_RS0121750

9. Mannose-1-Phosphate Guanylyltransferase (GDP) (MAN1PT2), EC 2.7.7.22
   GDP + H+ + D-Mannose 1-phosphate → GDP-alpha-D-mannose(2-) + phosphate  (cytosol)
   Genes: ESM_RS0119585

10. GDP-D-Mannose Dehydratase (GMAND), EC 4.2.1.47
   GDP-alpha-D-mannose(2-) → GDP-4-dehydro-6-deoxy-alpha-D-mannose(2-) + H2O  (cytosol)
   Genes: ESM_RS0119605

11. GDP-L-Fucose Synthase (GFUCS), EC 1.1.1.271
   GDP-4-dehydro-6-deoxy-alpha-D-mannose(2-) + H+ + NADPH → GDP-L-fucose(2-) + NADP+  (cytosol)
   Genes: ESM_RS0119600

12. Alpha-galactosidase (EC 3.2.1.22) (MANA4)
   H2O + mannotriose (beta-1,4) ⇌ D-Galactose + Melibiose  (cytosol)
   Genes: ESM_RS0103005

13. Phosphomannomutase (PMANM), EC 5.4.2.8
   D-Mannose 1-phosphate ⇌ D-Mannose 6-phosphate  (cytosol)
   Genes: ESM_RS0119575

14. L-rhamnose isomerase (RMI), EC 5.3.1.14
   L-Rhamnose ⇌ L-Rhamnulose  (cytosol)
   Genes: ESM_RS0104050

15. rhamnulokinase (RMK), EC 2.7.1.5
   ATP + L-Rhamnulose → ADP + H+ + L-Rhamnulose 1-phosphate  (cytosol)
   Genes: ESM_RS0104055

16. xylose isomerase (XYLI2), EC 5.3.1.5
   D-glucose ⇌ D-Fructose  (cytosol)
   Genes: ESM_RS0105060

17. Hexokinase (D-Fructose:ATP) (HEX7), EC 2.7.1.1, 2.7.1.4
   ATP + D-Fructose → ADP + D-Fructose 6-phosphate + H+  (cytosol)

Genes: ESM_RS0113215, ESM_RS0112620, ESM_RS0112625, ESM_RS0112610, ESM_RS0119600, ESM_RS0119605, ESM_RS0103950, ESM_RS0119585, ESM_RS0101760, ESM_RS0103005, ESM_RS0119575, ESM_RS0104050, ESM_RS0104055, ESM_RS0104045, ESM_RS0121750, ESM_RS0105060